One subsystem of Path2Models BMID000000142181, a genome-scale metabolic model of Ilumatobacter coccineum YM16-304: 4 reactions and 6 genes.
The model assigns no subsystems; reactions are grouped by the KEGG pathway of their KEGG reaction, so a group may be only a fragment of its pathway. Arrows are two-way because the pipeline did not curate directions.

1. dTDP-6-deoxy-L-talose:NADP+ 4-oxidoreductase, EC 1.1.1.133, 1.1.1.134
   H(+) + dTDP-4-dehydro-6-deoxy-L-mannose(2-) + NADPH <-> NADP(+) + dTDP-6-deoxy-beta-L-mannose  (intracellular)
   Genes: YM304_10960 or YM304_28700
   KEGG R02776, R02777

2. dTDP-4-dehydro-6-deoxy-D-glucose 3,5-epimerase, EC 5.1.3.13
   dTDP-4-dehydro-6-deoxy-L-mannose(2-) <-> dTDP-4-dehydro-6-deoxy-alpha-D-glucose  (intracellular)
   Genes: YM304_28730
   KEGG R06514

3. dTDPglucose 4,6-hydro-lyase, EC 4.2.1.46
   H2O + dTDP-4-dehydro-6-deoxy-alpha-D-glucose <-> dTDP-alpha-D-glucose  (intracellular)
   Genes: YM304_22060 or YM304_28720
   KEGG R06513

4. dTTP:alpha-D-glucose-1-phosphate thymidylyltransferase, EC 2.7.7.24, 2.7.7.33
   H(+) + diphosphate(3-) + dTDP-alpha-D-glucose <-> H(+) + dTTP(3-) + alpha-D-glucose 1-phosphate(2-)  (intracellular)
   Genes: YM304_28710
   KEGG R02328

Genes: YM304_10960, YM304_28700, YM304_28730, YM304_22060, YM304_28720, YM304_28710

Subsystem: Polyketide sugar unit biosynthesis